Pathway: Amino sugar and nucleotide sugar metabolism - Microbacterium sp. SGAir0570
KEGG pathway mics00520
Organism: Microbacterium sp. SGAir0570 (Prokaryotes > Bacteria > Actinomycetota > Microbacterium)
The steps and any description are KEGG's general ones. This genome's genes are matched to them by orthology.
Class: Metabolism > Glycan biosynthesis and metabolism

UDP-MurNAc biosynthesis, Fru-6P => UDP-MurNAc (module M00995, complete in this genome):
(1) D-Fructose 6-phosphate => D-Glucosamine 6-phosphate. L-Glutamine + D-Fructose 6-phosphate <=> L-Glutamate + D-Glucosamine 6-phosphate (R00768, EC 2.6.1.16). Catalysed by glutamine---fructose-6-phosphate transaminase (isomerizing): glmS (C1N74_13250).
(2) D-Glucosamine 6-phosphate <=> alpha-D-Glucosamine 1-phosphate. alpha-D-Glucosamine 1-phosphate <=> D-Glucosamine 6-phosphate (R02060, EC 5.4.2.10). Catalysed by phosphoglucosamine mutase: C1N74_13355.
(3) alpha-D-Glucosamine 1-phosphate => N-Acetyl-alpha-D-glucosamine 1-phosphate. Acetyl-CoA + alpha-D-Glucosamine 1-phosphate <=> CoA + N-Acetyl-alpha-D-glucosamine 1-phosphate (R05332, EC 2.3.1.157). Catalysed by bifunctional UDP-N-acetylglucosamine pyrophosphorylase / glucosamine-1-phosphate N-acetyltransferase: glmU (C1N74_09425).
(4) N-Acetyl-alpha-D-glucosamine 1-phosphate => UDP-N-acetyl-alpha-D-glucosamine. UTP + N-Acetyl-alpha-D-glucosamine 1-phosphate <=> Diphosphate + UDP-N-acetyl-alpha-D-glucosamine (R00416, EC 2.7.7.23). Catalysed by bifunctional UDP-N-acetylglucosamine pyrophosphorylase / glucosamine-1-phosphate N-acetyltransferase: glmU.
(5) UDP-N-acetyl-alpha-D-glucosamine => UDP-N-acetyl-3-(1-carboxyvinyl)-D-glucosamine. Phosphoenolpyruvate + UDP-N-acetyl-alpha-D-glucosamine <=> UDP-N-acetyl-3-(1-carboxyvinyl)-D-glucosamine + Orthophosphate (R00660, EC 2.5.1.7). Catalysed by UDP-N-acetylglucosamine 1-carboxyvinyltransferase: murA (C1N74_07410).
(6) UDP-N-acetyl-3-(1-carboxyvinyl)-D-glucosamine => UDP-N-acetylmuramate. UDP-N-acetylmuramate + NAD+ <=> UDP-N-acetyl-3-(1-carboxyvinyl)-D-glucosamine + NADH + H+ (R03191, EC 1.3.1.98). Catalysed by UDP-N-acetylmuramate dehydrogenase: C1N74_04220. Alternatively: UDP-N-acetylmuramate + NADP+ <=> UDP-N-acetyl-3-(1-carboxyvinyl)-D-glucosamine + NADPH + H+ (R03192, EC 1.3.1.98). Catalysed by UDP-N-acetylmuramate dehydrogenase: C1N74_04220.

UDP-Glc biosynthesis, Glc => UDP-Glc (module M00549, complete in this genome):
(1) alpha-D-Glucose => alpha-D-Glucose 6-phosphate. ATP + alpha-D-Glucose <=> ADP + alpha-D-Glucose 6-phosphate (R01786, EC 2.7.1.2). Catalysed by glucokinase: C1N74_05740, C1N74_12620. Alternatively: Polyphosphate + alpha-D-Glucose <=> Polyphosphate + alpha-D-Glucose 6-phosphate (R02189, EC 2.7.1.63). Catalysed by polyphosphate glucokinase: C1N74_06425.
(2) alpha-D-Glucose 6-phosphate <=> D-Glucose 1-phosphate. D-Glucose 1-phosphate <=> alpha-D-Glucose 6-phosphate (R00959, EC 5.4.2.2). Catalysed by phosphoglucomutase: C1N74_03055.
(3) D-Glucose 1-phosphate <=> UDP-glucose. UTP + D-Glucose 1-phosphate <=> Diphosphate + UDP-glucose (R00289, EC 2.7.7.9). Catalysed by UTP--glucose-1-phosphate uridylyltransferase: galU (C1N74_09960).

GDP-Man biosynthesis, Fru-6P => GDP-Man (module M01000, complete in this genome):
(1) D-Fructose 6-phosphate <=> D-Mannose 6-phosphate. D-Mannose 6-phosphate <=> D-Fructose 6-phosphate (R00772, EC 5.3.1.8). Catalysed by mannose-6-phosphate isomerase: manA (C1N74_12060).
(2) D-Mannose 6-phosphate <=> D-Mannose 1-phosphate (R01818, EC 5.4.2.8). Catalysed by phosphomannomutase: C1N74_12305.
(3) D-Mannose 1-phosphate <=> GDP-mannose. GTP + D-Mannose 1-phosphate <=> Diphosphate + GDP-mannose (R00885, EC 2.7.7.13). Catalysed by mannose-1-phosphate guanylyltransferase: C1N74_12395.

UDP-Gal biosynthesis, Gal => UDP-Gal (module M00554, complete in this genome):
(1) alpha-D-Galactose => alpha-D-Galactose 1-phosphate. ATP + alpha-D-Galactose <=> ADP + alpha-D-Galactose 1-phosphate (R01092, EC 2.7.1.6). Catalysed by galactokinase: galK (C1N74_02760).
(2) alpha-D-Galactose 1-phosphate <=> UDP-alpha-D-galactose. UDP-glucose + alpha-D-Galactose 1-phosphate <=> D-Glucose 1-phosphate + UDP-alpha-D-galactose (R00955, EC 2.7.7.12). Catalysed by UDPglucose--hexose-1-phosphate uridylyltransferase: galT (C1N74_02765).

UDP-Galf biosynthesis, UDP-Glc => UDP-Galf (module M01004, complete in this genome):
(1) UDP-glucose <=> UDP-alpha-D-galactose (R00291, EC 5.1.3.2). Catalysed by UDP-glucose 4-epimerase: galE (C1N74_02775).
(2) UDP-alpha-D-galactose <=> UDP-alpha-D-galactofuranose (R00505, EC 5.4.99.9). Catalysed by UDP-galactopyranose mutase: glf (C1N74_12125).

Further reactions:
- UDP-glucose => UDP-glucuronate. UDP-glucose + H2O + 2 NAD+ <=> UDP-glucuronate + 2 NADH + 2 H+ (R00286, EC 1.1.1.22). Catalysed by UDPglucose 6-dehydrogenase: C1N74_13725.
- D-Glucosamine 6-phosphate => D-Fructose 6-phosphate. D-Glucosamine 6-phosphate + H2O <=> D-Fructose 6-phosphate + Ammonia (R00765, EC 3.5.99.6). Catalysed by glucosamine-6-phosphate deaminase: nagB (C1N74_01025).
- N-Acetyl-D-glucosamine 6-phosphate => D-Glucosamine 6-phosphate. N-Acetyl-D-glucosamine 6-phosphate + H2O <=> D-Glucosamine 6-phosphate + Acetate (R02059, EC 3.5.1.25). Catalysed by N-acetylglucosamine-6-phosphate deacetylase: nagA (C1N74_12600).
- N-Acetyl-D-glucosamine => N-Acetyl-D-glucosamine 6-phosphate. Protein N(pi)-phospho-L-histidine + N-Acetyl-D-glucosamine <=> Protein histidine + N-Acetyl-D-glucosamine 6-phosphate (R05199, EC 2.7.1.193). Catalysed by N-acetylglucosamine PTS system EIICBA or EIICB component: C1N74_01015.
- Chitobiose => N-Acetyl-D-glucosamine. Chitobiose + H2O <=> 2 N-Acetyl-D-glucosamine (R00022, EC 3.2.1.52). Catalysed by beta-N-acetylhexosaminidase: C1N74_01265; hexosaminidase: C1N74_12595.
- N-Acetylmuramic acid 6-phosphate <=> N-Acetyl-D-glucosamine 6-phosphate. (R)-Lactate + N-Acetyl-D-glucosamine 6-phosphate <=> N-Acetylmuramic acid 6-phosphate + H2O (R08555, EC 4.2.1.126). Catalysed by N-acetylmuramic acid 6-phosphate etherase: murQ (C1N74_14760).
- alpha-D-Glucose 6-phosphate <=> beta-D-Fructose 6-phosphate (R02740, EC 5.3.1.9). Catalysed by glucose-6-phosphate isomerase: C1N74_03535, C1N74_06105; glucose-6-phosphate isomerase, archaeal: C1N74_15455.
- alpha-D-Glucose 6-phosphate <=> D-Fructose 6-phosphate (R13199, EC 5.3.1.9). Catalysed by glucose-6-phosphate isomerase: C1N74_03535, C1N74_06105; glucose-6-phosphate isomerase, archaeal: C1N74_15455.
- D-Glucose 1-phosphate <=> ADP-glucose. ATP + D-Glucose 1-phosphate <=> Diphosphate + ADP-glucose (R00948, EC 2.7.7.27). Catalysed by glucose-1-phosphate adenylyltransferase: C1N74_06230.
- D-Glucose 1-phosphate => dTDP-glucose. dTTP + D-Glucose 1-phosphate <=> Diphosphate + dTDP-glucose (R02328, EC 2.7.7.24). Catalysed by glucose-1-phosphate thymidylyltransferase: rfbA (C1N74_12155).
- UDP-L-arabinose <=> UDP-L-arabinofuranose (R09009, EC 5.4.99.9). Catalysed by UDP-galactopyranose mutase: glf.
- Arabinan => L-Arabinose. Arabinan + H2O <=> Arabinan + L-Arabinose (R01762, EC 3.2.1.55). Catalysed by alpha-L-arabinofuranosidase: C1N74_02440, C1N74_02785, C1N74_02945, C1N74_11175.
- D-Fructose => D-Fructose 6-phosphate. ATP + D-Fructose <=> ADP + D-Fructose 6-phosphate (R00760, EC 2.7.1.4). Catalysed by fructokinase: C1N74_13935.

Modules complete in this genome:
- UDP-Glc biosynthesis, Glc => UDP-Glc (M00549)
- UDP-Gal biosynthesis, Gal => UDP-Gal (M00554)
- UDP-GlcNAc biosynthesis, prokaryotes, Fru-6P => UDP-GlcNAc (M00909)
- UDP-MurNAc biosynthesis, Fru-6P => UDP-MurNAc (M00995)
- UDP-Galf biosynthesis, UDP-Glc => UDP-Galf (M01004)
- GDP-Man biosynthesis, Fru-6P => GDP-Man (M01000)
